# One carbon pool by folate - Bacillus thuringiensis serovar chinensis CT-43
KEGG pathway btc00670
Organism: Bacillus thuringiensis serovar chinensis CT-43 (Prokaryotes > Bacteria > Bacilli > Bacillus)
Genes are placed on KEGG's reference pathway by orthology. The organism may not use every step.
Class: Metabolism > Metabolism of cofactors and vitamins

C1-unit interconversion, prokaryotes (module M00140, complete in this genome)
1) Tetrahydrofolate <=> 5,10-Methylenetetrahydrofolate. 5,10-Methylenetetrahydrofolate + Glycine + H2O <=> Tetrahydrofolate + L-Serine (R00945, EC 2.1.2.1). Catalysed by glycine hydroxymethyltransferase: glyA (CT43_CH5356).
2) 5,10-Methylenetetrahydrofolate <=> 5,10-Methenyltetrahydrofolate. 5,10-Methylenetetrahydrofolate + NADP+ <=> 5,10-Methenyltetrahydrofolate + NADPH (R01220, EC 1.5.1.5). Catalysed by methylenetetrahydrofolate dehydrogenase (NADP+) / methenyltetrahydrofolate cyclohydrolase: folD (CT43_CH4195).
3) 5,10-Methenyltetrahydrofolate <=> 10-Formyltetrahydrofolate. 5,10-Methenyltetrahydrofolate + H2O <=> 10-Formyltetrahydrofolate + H+ (R01655, EC 3.5.4.9). Catalysed by methylenetetrahydrofolate dehydrogenase (NADP+) / methenyltetrahydrofolate cyclohydrolase: folD.
4) 10-Formyltetrahydrofolate <=> Tetrahydrofolate. Tetrahydrofolate + Formate + ATP <=> ADP + Orthophosphate + 10-Formyltetrahydrofolate (R00943, EC 6.3.4.3). Catalysed by formate--tetrahydrofolate ligase: fhs (CT43_CH2051).

Further reactions
* L-Cystathionine => L-Cysteine. L-Cystathionine + H2O <=> L-Cysteine + Ammonia + 2-Oxobutanoate (R01001, EC 4.4.1.1). Catalysed by cystathionine gamma-lyase / homocysteine desulfhydrase: CT43_CH4389.
* L-Methionine => S-Adenosyl-L-methionine. Orthophosphate + Diphosphate + S-Adenosyl-L-methionine <=> ATP + L-Methionine + H2O (R00177, EC 2.5.1.6). Catalysed by S-adenosylmethionine synthetase: metK (CT43_CH4787), CT43_P127036.
* 5-Methyltetrahydrofolate <=> Tetrahydrofolate. 5-Methyltetrahydrofolate + L-Homocysteine <=> Tetrahydrofolate + L-Methionine (R00946, EC 2.1.1.13). Catalysed by 5-methyltetrahydrofolate--homocysteine methyltransferase: metH (CT43_CH4270); methionine synthase / methylenetetrahydrofolate reductase (NADH): CT43_CH4271.
* Tetrahydrofolate <=> 5,10-Methylenetetrahydrofolate. [Protein]-S8-aminomethyldihydrolipoyllysine + Tetrahydrofolate <=> Dihydrolipoylprotein + 5,10-Methylenetetrahydrofolate + Ammonia (R04125, EC 2.1.2.10). Catalysed by glycine cleavage system T protein (aminomethyltransferase): gcvT (CT43_CH4241).
* 5,10-Methylenetetrahydrofolate <=> Dihydrofolate. dUMP + 5,10-Methylenetetrahydrofolate <=> Dihydrofolate + dTMP (R02101, EC 2.1.1.45). Catalysed by thymidylate synthase: thyA (CT43_CH2156).
* Dihydrofolate <=> Tetrahydrofolate. Tetrahydrofolate + NAD+ <=> Dihydrofolate + NADH + H+ (R00936, EC 1.5.1.3). Catalysed by dihydrofolate reductase: dfrA (CT43_CH2157).
* Dihydrofolate <=> Tetrahydrofolate. Tetrahydrofolate + NADP+ <=> Dihydrofolate + NADPH + H+ (R00939, EC 1.5.1.3). Catalysed by dihydrofolate reductase: dfrA.
* 5,10-Methylenetetrahydrofolate => 5-Methyltetrahydrofolate. 5-Methyltetrahydrofolate + NAD+ <=> 5,10-Methylenetetrahydrofolate + NADH + H+ (R07168, EC 1.5.1.54). Catalysed by methionine synthase / methylenetetrahydrofolate reductase (NADH): CT43_CH4271.
* 5,10-Methenyltetrahydrofolate => Folinic acid. Folinic acid <=> 5,10-Methenyltetrahydrofolate + H2O (R02300, EC 2.1.2.10). Catalysed by glycine cleavage system T protein (aminomethyltransferase): gcvT.
* Folinic acid => 5,10-Methenyltetrahydrofolate. ATP + Folinic acid + H+ <=> ADP + Orthophosphate + 5,10-Methenyltetrahydrofolate (R02301, EC 6.3.3.2). Catalysed by 5-formyltetrahydrofolate cyclo-ligase: CT43_CH4281.
* 5,10-Methenyltetrahydrofolate => Tetrahydrofolate. 5'-Phosphoribosylglycinamide + 5,10-Methenyltetrahydrofolate + H2O <=> 5'-Phosphoribosyl-N-formylglycinamide + Tetrahydrofolate (R04326, EC 2.1.2.2). Catalysed by phosphoribosylglycinamide formyltransferase 1: purN (CT43_CH0273).
* 10-Formyltetrahydrofolate <=> Tetrahydrofolate. 10-Formyltetrahydrofolate + 5'-Phosphoribosylglycinamide <=> Tetrahydrofolate + 5'-Phosphoribosyl-N-formylglycinamide (R04325, EC 2.1.2.2). Catalysed by phosphoribosylglycinamide formyltransferase 1: purN.
* 10-Formyltetrahydrofolate <=> Tetrahydrofolate. 10-Formyltetrahydrofolate + 1-(5'-Phosphoribosyl)-5-amino-4-imidazolecarboxamide <=> Tetrahydrofolate + 1-(5'-Phosphoribosyl)-5-formamido-4-imidazolecarboxamide (R04560, EC 2.1.2.3). Catalysed by phosphoribosylaminoimidazolecarboxamide formyltransferase / IMP cyclohydrolase: purH (CT43_CH0274).
* Folate => Tetrahydrofolate. Tetrahydrofolate + 2 NAD+ <=> Folate + 2 NADH + 2 H+ (R00937, EC 1.5.1.3). Catalysed by dihydrofolate reductase: dfrA.
* Folate => Tetrahydrofolate. Tetrahydrofolate + 2 NADP+ <=> Folate + 2 NADPH + 2 H+ (R00940, EC 1.5.1.3). Catalysed by dihydrofolate reductase: dfrA.
* Folate <=> Dihydrofolate. Dihydrofolate + NAD+ <=> Folate + NADH + H+ (R02235, EC 1.5.1.3). Catalysed by dihydrofolate reductase: dfrA.
* Folate <=> Dihydrofolate. Dihydrofolate + NADP+ <=> Folate + NADPH + H+ (R02236, EC 1.5.1.3). Catalysed by dihydrofolate reductase: dfrA.

Other genes on the map
* yqhJ (CT43_CH4240): glycine dehydrogenase subunit 1 [K00282; EC 1.4.4.2]
* yqhK (CT43_CH4239): glycine dehydrogenase subunit 2 [K00283; EC 1.4.4.2]
* acoL (CT43_CH2763): dihydrolipoamide dehydrogenase [K00382; EC 1.8.1.4]
* pdhD (CT43_CH3975): dihydrolipoamide dehydrogenase [K00382; EC 1.8.1.4]
* bfmbC (CT43_CH4176): dihydrolipoamide dehydrogenase [K00382; EC 1.8.1.4]
* gcvH (CT43_CH5049): glycine cleavage system protein H [K02437]

Modules complete in this genome
* Tetrahydrofolate biosynthesis, GTP => THF (M00126)
* C1-unit interconversion, prokaryotes (M00140)
* Glycine cleavage system (M00621)
